AGORA2 Clostridium clostridioforme 90A1: Nucleotide salvage pathway
Organism: Clostridium clostridioforme 90A1
4 reactions and 5 genes.

1. Adenine Phosphoribosyltransferase (ADPT), EC 2.4.2.7, 2.4.2.8
   Adenine + 5-Phospho-alpha-D-ribose 1-diphosphate => AMP + Diphosphate  (cytosol)
   Genes: WP_002586728.1 or HMPREF1087_RS21535

2. Guanine Phosphoribosyltransferase (GUAPRT), EC 2.4.2.22, 2.4.2.7, 2.4.2.8
   Guanine + 5-Phospho-alpha-D-ribose 1-diphosphate => GMP + Diphosphate  (cytosol)
   Genes: HMPREF1087_RS10205

3. Hypoxanthine Phosphoribosyltransferase (Hypoxanthine) (HXPRT), EC 2.4.2.8
   Hypoxanthine + 5-Phospho-alpha-D-ribose 1-diphosphate => IMP + Diphosphate  (cytosol)
   Genes: HMPREF1087_RS10205

4. uracil phosphoribosyltransferase (UPPRT), EC 2.4.2.9
   5-Phospho-alpha-D-ribose 1-diphosphate + uracil => Diphosphate + UMP  (cytosol)
   Genes: unknown gene and (WP_002583308.1 or HMPREF1087_RS02345)